pyrimidine deoxyribonucleotides de novo biosynthesis I in an organism or community that the file does not name
Subsystem of SRR22360817_bin.7 (ParkinsonLab/Chicken_microbiome), a genome-scale metabolic model of an organism or community that the file does not name. It holds 17 reactions and 3 genes.

1. NAD+ phosphohydrolase, EC 3.6.1.23, 3.6.1.9, 3.6.1.19
   H2O + NAD -> 2 H+ + AMP + Nicotinamide ribonucleotide  (cytosol)
   Genes: k141_143647_627_1211 or k141_8638_1004_399

2. FAD nucleotidohydrolase, EC 3.6.1.23, 3.6.1.9, 3.6.1.19
   H2O + FAD -> 2 H+ + AMP + FMN  (cytosol)
   Genes: k141_143647_627_1211 or k141_8638_1004_399

3. TMDSf, EC 2.1.1.45
   dUMP + 5-10-Methylenetetrahydrofolate + FMNH2 <-> H+ + FMN + dTMP + Tetrahydrofolate  (cytosol)
   Genes: k141_28307_148_972

4. UDP-glucose glucophosphohydrolase, EC 3.6.1.23, 3.6.1.9, 3.6.1.19
   H2O + UDP-glucose -> 2 H+ + UMP + Glucose-1-phosphate  (cytosol)
   Genes: k141_143647_627_1211 or k141_8638_1004_399

5. GTP diphosphohydrolase (diphosphate-forming), EC 3.6.1.23, 3.6.1.9, 3.6.1.19
   H2O + GTP -> 2 H+ + PPi + GMP  (cytosol)
   Genes: k141_143647_627_1211 or k141_8638_1004_399

6. 3'-phosphoadenylyl-sulfate sulfohydrolase, EC 3.6.1.23, 3.6.1.9, 3.6.1.19
   H2O + 3-phosphoadenylylsulfate -> 2 H+ + Adenosine 3-5-bisphosphate + Sulfate  (cytosol)
   Genes: k141_143647_627_1211 or k141_8638_1004_399

7. Uridine triphosphate pyrophosphohydrolase, EC 3.6.1.23, 3.6.1.9, 3.6.1.19
   H2O + UTP -> 2 H+ + PPi + UMP  (cytosol)
   Genes: k141_143647_627_1211 or k141_8638_1004_399

8. Inosine 5'-triphosphate pyrophosphohydrolase, EC 3.6.1.23, 3.6.1.9, 3.6.1.19
   H2O + ITP -> 2 H+ + PPi + IMP  (cytosol)
   Genes: k141_143647_627_1211 or k141_8638_1004_399

9. 2'-Deoxyguanosine 5'-triphosphate diphosphohydrolase, EC 3.6.1.23, 3.6.1.9, 3.6.1.19
   H2O + dGTP -> 2 H+ + PPi + dGMP  (cytosol)
   Genes: k141_143647_627_1211 or k141_8638_1004_399

10. dUTP nucleotidohydrolase, EC 3.6.1.23, 3.6.1.9, 3.6.1.19
   H2O + dUTP -> 2 H+ + PPi + dUMP  (cytosol)
   Genes: k141_143647_627_1211 or k141_8638_1004_399

11. 5,10-Methylenetetrahydrofolate:dUMP C-methyltransferase, EC 2.1.1.45
   dUMP + 5-10-Methylenetetrahydrofolate -> dTMP + Dihydrofolate  (cytosol)
   Genes: k141_28307_148_972

12. XTP pyrophosphohydrolase, EC 3.6.1.23, 3.6.1.9, 3.6.1.19
   H2O + XTP -> 2 H+ + PPi + XMP  (cytosol)
   Genes: k141_143647_627_1211 or k141_8638_1004_399

13. Deamino-NAD+ nucleotidohydrolase, EC 3.6.1.23, 3.6.1.9, 3.6.1.19
   H2O + Deamido-NAD -> 2 H+ + AMP + Nicotinate ribonucleotide  (cytosol)
   Genes: k141_143647_627_1211 or k141_8638_1004_399

14. Dephospho-CoA nucleotidohydrolase, EC 3.6.1.23, 3.6.1.9, 3.6.1.19
   H2O + Dephospho-CoA -> 2 H+ + AMP + Phosphopantetheine  (cytosol)
   Genes: k141_143647_627_1211 or k141_8638_1004_399

15. 2'-Deoxyinosine-5'-triphosphate pyrophosphohydrolase, EC 3.6.1.23, 3.6.1.9, 3.6.1.19
   H2O + dITP -> 2 H+ + PPi + dIMP  (cytosol)
   Genes: k141_143647_627_1211 or k141_8638_1004_399

16. Dinucleotide nucleotidohydrolase, EC 3.6.1.23, 3.6.1.9, 3.6.1.19
   H2O + Dinucleotide -> 2 Mononucleotide  (cytosol)
   Genes: k141_143647_627_1211 or k141_8638_1004_399

17. inosine triphosphate pyrophosphatase, EC 3.6.1.23, 3.6.1.9, 3.6.1.19
   H2O + 6-Thioinosine-5'-triphosphate -> H+ + PPi + 6-Thioinosine 5'-monophosphate  (cytosol)
   Genes: k141_143647_627_1211 or k141_8638_1004_399